One subsystem of AGORA2 Leuconostoc pseudomesenteroides 4882, a genome-scale metabolic model of Leuconostoc pseudomesenteroides 4882, version 2.01: 11 reactions and 1 gene.
Reactions are grouped by the subsystem they have in other AGORA2 strains.

- Glyceraldehyde 3-phosphate + H+ + Pyruvate => CO2 + 1-deoxy-D-xylulose 5-phosphate in the cytoplasm. 1-deoxy-D-xylulose 5-phosphate synthase (EC 4.1.3.37), no gene assigned.
- 1-deoxy-D-xylulose 5-phosphate + H+ + NADPH => 2-C-methyl-D-erythritol 4-phosphate + NADP+ in the cytoplasm. 1-deoxy-D-xylulose reductoisomerase (EC 1.1.1.267), no gene assigned.
- 2-C-methyl-D-erythritol 4-phosphate + CTP + H+ => 4-(cytidine 5-diphospho)-2-C-methyl-D-erythritol + Diphosphate in the cytoplasm. 2-C-methyl-D-erythritol 4-phosphate cytidylyltransferase (EC 2.7.7.60), no gene assigned.
- 4-(cytidine 5-diphospho)-2-C-methyl-D-erythritol + ATP => 2-phospho-4-(cytidine 5-diphospho)-2-C-methyl-D-erythritol + ADP + H+ in the cytoplasm. 4-(cytidine 5-diphospho)-2-C-methyl-D-erythritol kinase (EC 2.7.1.148), no gene assigned.
- 2-phospho-4-(cytidine 5-diphospho)-2-C-methyl-D-erythritol => 2-C-methyl-D-erythritol 2,4-cyclodiphosphate + CMP in the cytoplasm. 2-C-methyl-D-erythritol 2,4-cyclodiphosphate synthase (EC 4.6.1.12), no gene assigned.
- 2-C-methyl-D-erythritol 2,4-cyclodiphosphate + NADH => 1-hydroxy-2-methyl-2-(E)-butenyl 4-diphosphate + H2O + NAD+ in the cytoplasm. 2C-methyl-D-erythritol 2,4 cyclodiphosphate dehydratase (EC 1.17.7.1), no gene assigned.
- 1-hydroxy-2-methyl-2-(E)-butenyl 4-diphosphate + H+ + NADH => Dimethylallyl diphosphate + H2O + NAD+ in the cytoplasm. 1-hydroxy-2-methyl-2-(E)-butenyl 4-diphosphate reductase (dmpp) (EC 1.17.1.2), no gene assigned.
- 2-trans,6-trans,10-trans-geranylgeranyl diphosphate(3-) + Isopentenyl diphosphate => all-trans-Pentaprenyl diphosphate + Diphosphate in the cytoplasm. geranylgeranyltranstransferase (EC 2.5.1.81), encoded by Q5C_RS05065.
- Isopentenyl diphosphate + all-trans-Pentaprenyl diphosphate => all-trans-Hexaprenyl diphosphate + Diphosphate in the cytoplasm. trans-pentaprenyltranstransferase (EC 2.5.1.90), encoded by Q5C_RS05065.
- all-trans-Hexaprenyl diphosphate + Isopentenyl diphosphate => all-trans-Heptaprenyl diphosphate + Diphosphate in the cytoplasm. trans-hexaprenyltranstransferase (EC 2.5.1.30), encoded by unknown gene and Q5C_RS05065.
- all-trans-Heptaprenyl diphosphate + Isopentenyl diphosphate => all-trans-Octaprenyl diphosphate + Diphosphate in the cytoplasm. all-trans-Heptaprenyltransferase (EC 2.5.1.90), no gene assigned.

Subsystem: Terpenoid backbone biosynthesis